One subsystem of KBase model GCF_000024845.1, a genome-scale metabolic model of Rhodothermus marinus DSM 4252: 8 reactions and 6 genes.
The model file names no subsystems; reactions are grouped by the subsystem or pathway that their identifiers have in BiGG, VMH, KEGG or MetaCyc, so a group may be only a fragment of its pathway.

1. 2-Methyl-3-oxopropanoate:NAD+ oxidoreductase (CoA-propanoylating), EC 1.2.1.27
   NAD + CoA + 3-Oxo-2-methylpropanoate <=> NADH + CO2 + Propionyl-CoA  (cytosol)
   Genes: RMAR_RS02475

2. propanoyl-CoA:oxaloacetate C-propanoyltransferase (thioester-hydrolysing, 1-carboxyethyl-forming), EC 2.3.3.5, 4.1.3.31
   H2O + Oxaloacetate + Propionyl-CoA => CoA + H+ + 2-Methylcitrate  (cytosol)
   Genes: RMAR_RS00515

3. 2-Hydroxybutane-1,2,3-tricarboxylate hydro-lyase, EC 4.2.1.79
   2-Methylcitrate <=> H2O + cis-2-Methylaconitate  (cytosol)
   Genes: RMAR_RS00230

4. Propanoate:CoA ligase (ADP-forming), EC 6.2.1.13
   ATP + CoA + Propionate <=> ADP + Phosphate + Propionyl-CoA  (cytosol)
   Genes: RMAR_RS07475

5. (2S,3R)-3-hydroxybutane-1,2,3-tricarboxylate pyruvate-lyase (succinate-forming), EC 4.1.3.30
   Methylisocitrate <=> Pyruvate + Succinate  (cytosol)
   Genes: RMAR_RS00520

6. glycerone-phosphate phosphate-lyase (methylglyoxal-forming), EC 4.2.3.3
   Glycerone-phosphate => Phosphate + 2-Oxopropanal  (cytosol)
   Genes: RMAR_RS13270

7. ATP:propanoate adenylyltransferase, EC 6.2.1.1, 6.2.1.17
   PPi + Propionyladenylate => ATP + Propionate  (cytosol)
   Genes: RMAR_RS07475

8. Propionyladenylate:CoA propionyltransferase, EC 6.2.1.1, 6.2.1.17
   CoA + Propionyladenylate => AMP + H+ + Propionyl-CoA  (cytosol)
   Genes: RMAR_RS07475

Subsystem: Propanoate metabolism